Model Exported from COBRA Toolbox (hongzhonglu/yeast_GEM_multi_omics_analysis): Pyruvate metabolism
Organism: Saccharomyces cerevisiae S288C
7 reactions and 11 genes.

1. acetyl-CoA synthetase
   acetate + ATP + CoA -> acetyl-CoA + AMP + diphosphate  (cytoplasm)
   Genes: ACS1 [YAL054C] or ACS2 [YLR153C]

2. aldehyde dehydrogenase (acetylaldehyde, NADP)
   acetaldehyde + H2O + NADP(+) -> acetate + 2 H+ + NADPH  (cytoplasm)
   Genes: ALD5 [YER073W] or ALD4 [YOR374W]

3. malic enzyme (NAD)
   (S)-malate + NAD -> CO2 + NADH + pyruvate  (cytoplasm)
   Genes: MAE1 [YKL029C]

4. (R)-2-hydroxyglutarate:pyruvate oxidoreductase
   pyruvate + 2-hydroxyglutarate -> (R)-lactate + 2-oxoglutarate  (cytoplasm)
   Genes: DLD2 [YDL178W] or DLD3 [YEL071W]

5. homocitrate synthase
   2-oxoglutarate + acetyl-CoA + H2O -> CoA + H+ + homocitrate  (cytoplasm)
   Genes: LYS21 [YDL131W] or LYS20 [YDL182W]
   Note: MetaNetX ID curated (PR #220)

6. malic enzyme (NADP)
   (S)-malate + NADP(+) -> CO2 + NADPH + pyruvate  (cytoplasm)
   Genes: MAE1 [YKL029C]

7. pyruvate carboxylase
   ATP + bicarbonate + pyruvate -> ADP + H+ + oxaloacetate + phosphate  (cytoplasm)
   Genes: PYC2 [YBR218C] or PYC1 [YGL062W]

Genes: ACS1, ACS2, ALD5, ALD4, MAE1, PYC2, PYC1, LYS21, LYS20, DLD2, DLD3